One subsystem of Parabacteroides sp. D13 (cgj-tang/MAMBO_MCMC_run), a genome-scale metabolic model of Parabacteroides sp. D13: 9 reactions and 14 genes.
The model file names no subsystems; reactions are grouped by the subsystem or pathway that their identifiers have in BiGG, VMH, KEGG or MetaCyc, so a group may be only a fragment of its pathway.

- cellobiose + H2O -> 2 D-glucose in the cytosol. 1,4-beta-D-Glucan glucohydrolase (EC 3.2.1.21), encoded by (0000000.0.peg.1279 and 0000000.0.peg.1280) or 0000000.0.peg.2767 or 0000000.0.peg.77.
- H2O + alpha-Methyl-D-glucoside <-> D-glucose + methanol in the cytosol. beta-glucosidase (methyl-alpha-D-glucoside) (EC 3.2.1.21), encoded by (0000000.0.peg.1279 and 0000000.0.peg.1280) or 0000000.0.peg.2767 or 0000000.0.peg.77.
- H2O + beta-Methylglucoside <-> D-glucose + methanol in the cytosol. beta-glucosidase (EC 3.2.1.21), encoded by (0000000.0.peg.1279 and 0000000.0.peg.1280) or 0000000.0.peg.2767 or 0000000.0.peg.77.
- cellobiose + H2O <-> 2 beta D-glucose in the cytosol. 1,4-beta-D-Glucan glucohydrolase, reversible (EC 3.2.1.21), encoded by (0000000.0.peg.115 and 0000000.0.peg.116) or (0000000.0.peg.1279 and 0000000.0.peg.1280) or 0000000.0.peg.2003 or 0000000.0.peg.2767 or 0000000.0.peg.77.
- Dextrin + 5 H2O -> 6 D-glucose in the cytosol. Maltodextrin glucosidase (dextrin) (EC 3.2.1.20), encoded by 0000000.0.peg.1577.
- Glycogen + H+ + phosphate <-> D-Glucose 1-phosphate + glycogen(n-1) in the cytosol. Glycogen phosphorylase (EC 2.4.1.1), encoded by 0000000.0.peg.3169 or 0000000.0.peg.343.
- CTP + D-Glucose 1-phosphate + H+ <-> CDPglucose + Diphosphate in the cytosol. Glucose-1-phosphate cytidylyltransferase (EC 2.7.7.33), encoded by 0000000.0.peg.2213.
- H2O + Isomaltose, Brachiose -> 2 D-glucose in the cytosol. Isomaltose 6-alpha-D-glucanohydrolase (EC 3.2.1.10), encoded by 0000000.0.peg.1577.
- H2O + Maltose -> 2 D-glucose in the cytosol. alpha-glucosidase (EC 3.2.1.20), encoded by 0000000.0.peg.13 or 0000000.0.peg.1577 or 0000000.0.peg.2637 or 0000000.0.peg.389.

Genes: 0000000.0.peg.1279, 0000000.0.peg.1280, 0000000.0.peg.2767, 0000000.0.peg.77, 0000000.0.peg.115, 0000000.0.peg.116, 0000000.0.peg.2003, 0000000.0.peg.1577, 0000000.0.peg.2213, 0000000.0.peg.3169, 0000000.0.peg.343, 0000000.0.peg.13, 0000000.0.peg.2637, 0000000.0.peg.389

Subsystem: Starch and sucrose metabolism